One subsystem of EMBL GEMs Rhodomicrobium sp R RK 3, a genome-scale metabolic model of Rhodomicrobium sp R RK 3: 143 reactions and 127 genes.
The model file names no subsystems; reactions are grouped by the subsystem or pathway that their identifiers have in BiGG, VMH, KEGG or MetaCyc, so a group may be only a fragment of its pathway.

- Chorismate + L-Glutamine -> 4-amino-4-deoxychorismate + L-Glutamate in the cytosol. 4-amino-4-deoxychorismate synthase (EC 2.6.1.85), no gene assigned.
- 4-amino-4-deoxychorismate -> 4-Aminobenzoate + H+ + Pyruvate in the cytosol. 4-aminobenzoate synthase (EC 4.1.3.38), encoded by WP_088348706.1.
- 4-Aminobenzoate + 6-hydroxymethyl-dihydropterin pyrophosphate -> Dihydropteroate + Diphosphate in the cytosol. Dihydropteroate synthase (EC 2.5.1.15), encoded by WP_088345892.1.
- ATP + Dihydropteroate + L-Glutamate -> ADP + 7,8-Dihydrofolate + H+ + Phosphate in the cytosol. Dihydrofolate synthase (EC 6.3.2.17), encoded by WP_088346914.1.
- 7,8-Dihydrofolate + H+ + NADPH <-> NADP+ + 5,6,7,8-Tetrahydrofolate in the cytosol. Dihydrofolate reductase (EC 1.5.1.3), encoded by WP_088348092.1.
- Glyceraldehyde 3-phosphate + H+ + Pyruvate -> CO2 + 1-deoxy-D-xylulose 5-phosphate in the cytosol. 1-deoxy-D-xylulose 5-phosphate synthase (EC 2.2.1.7), encoded by WP_088344976.1.
- 1-deoxy-D-xylulose 5-phosphate + H+ + NADPH -> 2-C-methyl-D-erythritol 4-phosphate + NADP+ in the cytosol. 1-deoxy-D-xylulose reductoisomerase (EC 1.1.1.267), encoded by WP_088342513.1.
- 2-C-methyl-D-erythritol 4-phosphate + CTP + H+ -> 4-(cytidine 5'-diphospho)-2-C-methyl-D-erythritol + Diphosphate in the cytosol. 2-C-methyl-D-erythritol 4-phosphate cytidylyltransferase (EC 2.7.7.60), no gene assigned.
- 4-(cytidine 5'-diphospho)-2-C-methyl-D-erythritol + ATP -> 2-phospho-4-(cytidine 5'-diphospho)-2-C-methyl-D-erythritol + ADP + H+ in the cytosol. 4-(cytidine 5'-diphospho)-2-C-methyl-D-erythritol kinase (EC 2.7.1.148), encoded by WP_088345311.1.
- 2-phospho-4-(cytidine 5'-diphospho)-2-C-methyl-D-erythritol -> 2-C-methyl-D-erythritol 2,4-cyclodiphosphate + CMP in the cytosol. 2-C-methyl-D-erythritol 2,4-cyclodiphosphate synthase (EC 4.6.1.12), encoded by WP_088342477.1.
- 2-C-methyl-D-erythritol 2,4-cyclodiphosphate + NADH -> 1-hydroxy-2-methyl-2-(E)-butenyl 4-diphosphate + H2O + NAD+ in the cytosol. 2C-methyl-D-erythritol 2,4 cyclodiphosphate dehydratase, encoded by WP_088346957.1.
- H+ + 1-hydroxy-2-methyl-2-(E)-butenyl 4-diphosphate + NADH -> Dimethylallyl diphosphate + H2O + NAD+ in the cytosol. 1-hydroxy-2-methyl-2-(E)-butenyl 4-diphosphate reductase (dmpp) (EC 1.17.1.2), encoded by WP_088346905.1 or WP_088347877.1.
- Dimethylallyl diphosphate + Isopentenyl diphosphate -> Geranyl diphosphate + Diphosphate in the cytosol. Dimethylallyltranstransferase (EC 2.5.1.1), encoded by WP_088342990.1 or WP_088345262.1 or WP_088347887.1.
- Geranyl diphosphate + Isopentenyl diphosphate -> Farnesyl diphosphate + Diphosphate in the cytosol. Geranyltranstransferase (EC 2.5.1.10), encoded by WP_088345262.1 or WP_088347882.1 or WP_088347887.1.
- Farnesyl diphosphate + H2O + Protoheme -> Heme O + Diphosphate in the cytosol. Heme O synthase (EC 2.5.1.-), encoded by WP_088343016.1.
- Farnesyl diphosphate + 5 Isopentenyl diphosphate -> All-trans-Octaprenyl diphosphate + 5 Diphosphate in the cytosol. Octaprenyl pyrophosphate synthase (EC 2.5.1.90), encoded by WP_088345262.1.
- 1,4-Dihydroxy-2-naphthoate + All-trans-Octaprenyl diphosphate -> 2-Demethylmenaquinone 8 + CO2 + H+ + Diphosphate in the cytosol. 1,4-dihydroxy-2-naphthoate octaprenyltransferase, no gene assigned.
- 2-Demethylmenaquinone 8 + S-Adenosyl-L-methionine -> S-Adenosyl-L-homocysteine + H+ + Menaquinone 8 in the cytosol. S-adenosylmethione:2-demethylmenaquinone methyltransferase, encoded by WP_088342582.1 or WP_088342930.1.
- L-Aspartate + Menaquinone 8 -> H+ + Iminoaspartate + Menaquinol 8 in the cytosol. L-aspartate oxidase, encoded by WP_088343168.1.
- Dihydroxyacetone phosphate + Iminoaspartate -> 2 H2O + Phosphate + Quinolinate in the cytosol. Quinolinate synthase (EC 2.5.1.72), encoded by WP_088348591.1.
- 2 H+ + 5-Phospho-alpha-D-ribose 1-diphosphate + Quinolinate -> CO2 + Nicotinate D-ribonucleotide + Diphosphate in the cytosol. Nicotinate-nucleotide diphosphorylase (carboxylating) (EC 2.4.2.19), encoded by WP_088343167.1.
- 4-Hydroxybenzoate + All-trans-Octaprenyl diphosphate -> 3-Octaprenyl-4-hydroxybenzoate + Diphosphate in the cytosol. Hydroxybenzoate octaprenyltransferase (EC 2.5.1.39), encoded by WP_088342763.1.
- 3-Octaprenyl-4-hydroxybenzoate + H+ -> 2-Octaprenylphenol + CO2 in the cytosol. Octaprenyl-hydroxybenzoate decarboxylase (EC 4.1.1.98), no gene assigned.
- 2-Octaprenylphenol + 0.5 O2 -> 2-Octaprenyl-6-hydroxyphenol in the cytosol. 2-Octaprenylphenol hydroxylase, encoded by WP_088342931.1.
- Farnesyl diphosphate + 8 Isopentenyl diphosphate -> 8 Diphosphate + Undecaprenyl diphosphate in the cytosol. Undecaprenyl diphosphate synthase (EC 2.5.1, 2.5.1.31, 2.5.1.), encoded by WP_088342515.1.
- Isopentenyl diphosphate <-> Dimethylallyl diphosphate in the cytosol. Isopentenyl-diphosphate D-isomerase (EC 5.3.3.2), encoded by WP_088342991.1.
- H+ + 1-hydroxy-2-methyl-2-(E)-butenyl 4-diphosphate + NADH -> H2O + Isopentenyl diphosphate + NAD+ in the cytosol. 1-hydroxy-2-methyl-2-(E)-butenyl 4-diphosphate reductase (ipdp) (EC 1.17.1.2), encoded by WP_088346905.1 or WP_088347877.1.
- ATP + L-Cysteine + 1-deoxy-D-xylulose 5-phosphate + L-Tyrosine -> 4-Methyl-5-(2-phosphoethyl)-thiazole + L-Alanine + AMP + CO2 + H+ + H2O + Diphosphate + 4-Hydroxy-benzyl alcohol in the cytosol. Thiazole phosphate synthesis, encoded by WP_088346089.1 or WP_088346172.1.
- 2-Methyl-4-amino-5-hydroxymethylpyrimidine diphosphate + 4-Methyl-5-(2-phosphoethyl)-thiazole + H+ -> Diphosphate + Thiamin monophosphate in the cytosol. Thiamine-phosphate diphosphorylase (EC 2.5.1.3), encoded by WP_088346087.1 or WP_088347671.1.
- ATP + Thiamin monophosphate -> ADP + Thiamine diphosphate in the cytosol. Thiamine-phosphate kinase (EC 2.7.4.16), encoded by WP_088342984.1 or WP_088346172.1.
- H2O + Thiamine diphosphate -> H+ + Phosphate + Thiamin monophosphate in the cytosol. Thiamin pyrophosphatase (EC 3.6.1.15), encoded by WP_088346333.1.
- L-Alanine + Pyridoxal 5'-phosphate -> Pyridoxamine 5'-phosphate + Pyruvate in the cytosol. Alanine transaminase, encoded by WP_088346186.1.
- H2O + Pyridoxamine 5'-phosphate -> Phosphate + Pyridoxamine in the cytosol. Hypothetical enyme (EC 3.1.3.74), no gene assigned.
- ATP + Pyridoxamine -> ADP + H+ + Pyridoxamine 5'-phosphate in the cytosol. Pyridoxamine kinase (EC 2.7.1.35), encoded by WP_088345575.1.
- H2O + O2 + Pyridoxamine 5'-phosphate -> Hydrogen peroxide + Ammonium + Pyridoxal 5'-phosphate in the cytosol. Pyridoxamine 5'-phosphate oxidase (EC 1.4.3.5), encoded by WP_088348639.1.
- D-Alanine + Pyridoxal 5'-phosphate -> Pyridoxamine 5'-phosphate + Pyruvate in the cytosol. D-alanine transaminase, encoded by WP_088346186.1.
- H2O + Pyridoxal 5'-phosphate -> Phosphate + Pyridoxal in the cytosol. Pyridoxal 5-phosphate phosphatase (EC 3.1.3.74), encoded by WP_088345575.1 or WP_088348648.1.
- ATP + Pyridoxal -> ADP + H+ + Pyridoxal 5'-phosphate in the cytosol. Pyridoxal kinase (EC 2.7.1.35), encoded by WP_088345575.1.
- ATP + L-Cysteine + L-Glutamate -> ADP + Gamma-L-Glutamyl-L-cysteine + H+ + Phosphate in the cytosol. Gamma-glutamylcysteine synthetase (EC 6.3.2.2), no gene assigned.
- ATP + Gamma-L-Glutamyl-L-cysteine + Glycine -> ADP + Reduced glutathione + H+ + Phosphate in the cytosol. Glutathione synthetase (EC 6.3.2.3), encoded by WP_088346270.1.
- Formaldehyde + Reduced glutathione <-> Hydroxymethylglutathione in the cytosol. Formaldehyde glutathione ligase (spontaneous) (EC 4.4.1.22), spontaneous (no gene).
- Hydroxymethylglutathione + NAD+ <-> S-Formylglutathione + H+ + NADH in the cytosol. Formaldehyde dehydrogenase (EC 1.1.1, 1.1.1.284), encoded by WP_088344250.1.
- S-Formylglutathione + H2O -> Formate + Reduced glutathione + H+ in the cytosol. S-Formylglutathione hydralase (EC 3.1.2.12), no gene assigned.
- Oxidized glutathione + H+ + NADPH <-> 2 Reduced glutathione + NADP+ in the cytosol. Glutathione oxidoreductase (EC 1.8.1.7), encoded by WP_088343459.1.
- ATP + L-Glutamate + TRNA (Glu) -> AMP + L-Glutamyl-tRNA(Glu) + Diphosphate in the cytosol. Glutamyl-tRNA synthetase (EC 6.1.1.24), encoded by WP_088342505.1 or WP_088346693.1 or WP_088348174.1.
- L-Glutamyl-tRNA(Glu) + H+ + NADPH -> L-Glutamate 1-semialdehyde + NADP+ + TRNA (Glu) in the cytosol. Glutamyl-tRNA reductase (EC 1.2.1.70), no gene assigned.
- L-Glutamate 1-semialdehyde <-> 5-Amino-4-oxopentanoate in the cytosol. Glutamate-1-semialdehyde aminotransferase (EC 5.4.3.8), encoded by WP_088345559.1.
- 2 5-Amino-4-oxopentanoate -> H+ + 2 H2O + Porphobilinogen in the cytosol. Porphobilinogen synthase (EC 4.2.1.24), encoded by WP_088348677.1.
- H2O + 4 Porphobilinogen -> Hydroxymethylbilane + 4 Ammonium in the cytosol. Hydroxymethylbilane synthase (EC 4.3.1.8), no gene assigned.
- Hydroxymethylbilane -> H2O + Uroporphyrinogen III in the cytosol. Uroporphyrinogen-III synthase (EC 4.2.1.75), no gene assigned.
- 2 S-Adenosyl-L-methionine + Uroporphyrinogen III -> 2 S-Adenosyl-L-homocysteine + Dihydrosirohydrochlorin + H+ in the cytosol. Uroporphyrinogen methyltransferase (EC 2.1.1.107), encoded by WP_088347160.1.
- Dihydrosirohydrochlorin + NAD+ -> H+ + NADH + Sirohydrochlorin in the cytosol. Sirohydrochlorin dehydrogenase (NAD) (EC 1.3.1.76), encoded by WP_088347160.1.
- Fe2+ + Sirohydrochlorin -> 3 H+ + Siroheme in the cytosol. Sirohydrochlorin ferrochelatase (EC 4.99.1.4), encoded by WP_088347160.1.
- 4 H+ + Uroporphyrinogen III -> 4 CO2 + Coproporphyrinogen III in the cytosol. Uroporphyrinogen decarboxylase (uroporphyrinogen III) (EC 4.1.1.37), encoded by WP_088348407.1.
- Coproporphyrinogen III + 2 H+ + O2 -> 2 CO2 + 2 H2O + Protoporphyrinogen IX in the cytosol. Coproporphyrinogen oxidase (O2 required) (EC 1.3.3.3), encoded by WP_088342532.1.
- 1.5 O2 + Protoporphyrinogen IX -> 3 H2O + Protoporphyrin in the cytosol. Protoporphyrinogen oxidase (aerobic) (EC 1.3.3.4), encoded by WP_088348406.1 or WP_088348458.1.
- Fe2+ + Protoporphyrin -> 2 H+ + Protoheme in the cytosol. Ferrochelatase (EC 4.99.1.1), encoded by WP_088345523.1.
- 2 S-Adenosyl-L-methionine + Coproporphyrinogen III -> 2 CO2 + 2 5'-Deoxyadenosine + 2 L-Methionine + Protoporphyrinogen IX in the cytosol. Oxygen Independent coproporphyrinogen-III oxidase (EC 1.3.99.22), encoded by WP_088348280.1.
- 5'-Deoxyadenosine + H2O -> 5'-deoxyribose + Adenine in the cytosol. 5'-deoxyadenosine nuclosidase, encoded by WP_088346940.1.
- L-Glutamate + 2-Oxo-3-hydroxy-4-phosphobutanoate <-> 2-Oxoglutarate + O-Phospho-4-hydroxy-L-threonine in the cytosol. O-Phospho-4-hydroxy-L-threonine:2-oxoglutarate aminotransferase (EC 2.6.1.52), no gene assigned.
- H2O + O-Phospho-4-hydroxy-L-threonine -> 4-Hydroxy-L-threonine + Phosphate in the cytosol. 4-Hydroxy-L-threonine synthase (EC 4.2.3.1), encoded by WP_088343039.1 or WP_088348162.1.
- 2-Demethylmenaquinol 8 + S-Adenosyl-L-methionine -> S-Adenosyl-L-homocysteine + H+ + Menaquinol 8 in the cytosol. S-adenosylmethione:2-demthylmenaquinole methyltransferase (menaquinone 8) (EC 2.1.1.163), encoded by WP_088342930.1 or WP_088342933.1 or WP_088344359.1.
- 5-amino-1-(5-phospho-D-ribosyl)imidazole + H2O -> 4-Amino-2-methyl-5-phosphomethylpyrimidine + 2 Formate + 4 H+ in the cytosol. 4-amino-2-methyl-5-phosphomethylpyrimidine synthetase, encoded by WP_088348892.1.
- 4-Amino-2-methyl-5-phosphomethylpyrimidine + ATP -> 2-Methyl-4-amino-5-hydroxymethylpyrimidine diphosphate + ADP in the cytosol. Phosphomethylpyrimidine kinase (EC 2.7.4.7), encoded by WP_088347593.1.
- 2-Methyl-4-amino-5-hydroxymethylpyrimidine diphosphate + H2O -> 4-Amino-2-methyl-5-phosphomethylpyrimidine + H+ + Phosphate in the cytosol. 2-Methyl-4-amino-5-hydroxymethylpyrimidine diphosphatase, encoded by WP_088346333.1.
- 5-amino-1-(5-phospho-D-ribosyl)imidazole + H2O + NAD+ -> 4-Amino-2-methyl-5-phosphomethylpyrimidine + 2 Formate + 3 H+ + NADH in the cytosol. 4-amino-2-methyl-5-phosphomethylpyrimidine synthetase, encoded by WP_088348892.1.
- L-Aspartate + Ubiquinone-8 -> H+ + Iminoaspartate + Ubiquinol-8 in the cytosol. L-aspartate oxidase, encoded by WP_088343168.1.
- L-Aspartate + Fumarate -> H+ + Iminoaspartate + Succinate in the cytosol. L-aspartate oxidase (EC 1.5.99), encoded by WP_088343168.1.
- L-Aspartate + O2 -> H+ + Hydrogen peroxide + Iminoaspartate in the cytosol. L-aspartate oxidase (EC 1.4.3.16), encoded by WP_088343168.1.
- L-Cysteine + Dethiobiotin -> L-Alanine + Biotin + 2 H+ in the cytosol. Biotin synthase (ala-L producing), encoded by WP_088344024.1.
- Dethiobiotin + 2 Sulfur <-> Biotin + Hydrogen sulfide in the cytosol. Biotin synthase (EC 2.8.1.6), no gene assigned.
- S-Adenosyl-L-methionine + Dethiobiotin + Sulfur -> Biotin + 5'-Deoxyadenosine + H+ + L-Methionine in the cytosol. Biotin synthase (EC 2.8.1.6), encoded by WP_088344024.1.
- GTP + H2O -> Cyclic pyranopterin monophosphate + Diphosphate in the cytosol. Cyclic pyranopterin monophosphate synthase (EC 4.1.99.18), encoded by WP_088342638.1 and WP_088346853.1.
- Cyclic pyranopterin monophosphate + Cu2+ + 2 MoaD Protein with thiocarboxylate -> 5 H+ + 2 MoaD Protein with carboxylate + Molybdopterin in the cytosol. Molybdopterin synthase, encoded by WP_088347590.1 and WP_088347819.1.
- ATP + H+ + MoaD Protein with carboxylate -> MoaD Protein with bound AMP + Diphosphate in the cytosol. Molybdopterin synthase sulfurylase, encoded by WP_088347283.1.
- IscS with bound sulfur + MoaD Protein with bound AMP + NADH -> AMP + IscS sulfur acceptor protein + MoaD Protein with thiocarboxylate + NAD+ in the cytosol. MoaD sulfuration (nadh, assumed), encoded by WP_088343786.1 and WP_088347819.1.
- L-Cysteine + IscS sulfur acceptor protein -> L-Alanine + IscS with bound sulfur in the cytosol. ISC Cysteine desulfuration, encoded by WP_088343786.1 or WP_088348262.1.
- ATP + H+ + Molybdopterin -> Adenylated molybdopterin + Diphosphate in the cytosol. Molybdopterin adenylyltransferase (EC 2.7.7.75), encoded by WP_088347591.1.
- Molybdenum cofactor + Adenylated molybdopterin -> AMP + Bis-molybdenum cofactor + Cu2+ in the cytosol. Bis-molybdenum cofactor synthase, encoded by WP_088342501.1 or WP_088343609.1 or WP_088343610.1.
- Bis-molybdenum cofactor + GTP + H+ -> Bis-molybdopterin mono-guanine dinucleotide + Diphosphate in the cytosol. Bis-molybdopterin guanine dinucleotide synthase (single GDP), encoded by WP_088344318.1 or (WP_088344018.1 and WP_088344318.1).
- Bis-molybdopterin mono-guanine dinucleotide + GTP + H+ -> Bis-molybdopterin guanine dinucleotide + Diphosphate in the cytosol. Bis-molybdopterin guanine dinucleotide synthase, encoded by WP_088344318.1 or (WP_088344018.1 and WP_088344318.1).
- 2 H+ + Molybdate + Adenylated molybdopterin -> AMP + Cu2+ + H2O + Molybdenum cofactor in the cytosol. Molybdenum cofactor synthase, encoded by WP_088342501.1 or WP_088343609.1 or WP_088343610.1.
- D-Ribulose 5-phosphate -> 3,4-dihydroxy-2-butanone 4-phosphate + Formate + H+ in the cytosol. 3,4-Dihydroxy-2-butanone-4-phosphate synthase (EC 4.1.99.12), encoded by WP_088346008.1 or WP_088346178.1.
- 4-(1-D-Ribitylamino)-5-aminouracil + 3,4-dihydroxy-2-butanone 4-phosphate -> 6,7-Dimethyl-8-(1-D-ribityl)lumazine + 2 H2O + Phosphate in the cytosol. Riboflavin synthase (EC 2.5.1.78), no gene assigned.
- 2 6,7-Dimethyl-8-(1-D-ribityl)lumazine -> 4-(1-D-Ribitylamino)-5-aminouracil + Riboflavin in the cytosol. Riboflavin synthase (EC 2.5.1.9), encoded by WP_088346176.1 or WP_088346180.1.
- ATP + Riboflavin -> ADP + FMN + H+ in the cytosol. Riboflavin kinase (EC 2.7.1.26), encoded by WP_088345221.1 or WP_088346687.1.
- ATP + FMN + H+ -> FAD + Diphosphate in the cytosol. FMN adenylyltransferase (EC 2.7.7.2), encoded by WP_088345221.1.
- FMN + H+ + NADH -> Reduced FMN + NAD+ in the cytosol. FMN reductase (EC 1.5.1.42), encoded by WP_088345943.1 or WP_088347014.1.
- FMN + H+ + NADPH -> Reduced FMN + NADP+ in the cytosol. FMN reductase (EC 1.5.1.39), encoded by WP_088345943.1.
- ATP + 1-deoxy-D-xylulose -> ADP + 1-deoxy-D-xylulose 5-phosphate + H+ in the cytosol. 1-Deoxy-D-xylulose kinase (EC 2.7.1), encoded by WP_088348303.1.
- D-Erythrose 4-phosphate + H2O + NAD+ <-> 4-Phospho-D-erythronate + 2 H+ + NADH in the cytosol. Erythrose 4-phosphate dehydrogenase (EC 1.2.1.72), encoded by WP_088347672.1.
- 4-Phospho-D-erythronate + NAD+ <-> H+ + NADH + 2-Oxo-3-hydroxy-4-phosphobutanoate in the cytosol. Erythronate 4-phosphate (4per) dehydrogenase (EC 1.1.1.290), encoded by WP_088343067.1.
- ATP + GDP -> AMP + H+ + Guanosine 3',5'-bis(diphosphate) in the cytosol. GDP diphosphokinase (EC 2.7.6.5), encoded by WP_088343390.1.
- H2O + Guanosine 3',5'-bis(diphosphate) -> GDP + Diphosphate in the cytosol. Guanosine-3',5'-bis(diphosphate) 3'-diphosphatase (EC 3.1.7.2), encoded by WP_088342635.1.
- Reduced glutathione + H2O -> Cys-Gly + L-Glutamate in the periplasm. Glutathione hydralase (periplasmic) (EC 3.4.19, 3.4.19.13), encoded by WP_088343352.1.
- GTP + H2O -> 2-Amino-4-hydroxy-6-(erythro-1,2,3-trihydroxypropyl)dihydropteridine triphosphate + Formate + H+ in the cytosol. GTP cyclohydrolase I (EC 3.5.4.16), encoded by WP_088342595.1 or WP_088343540.1.
- 2-Amino-4-hydroxy-6-(erythro-1,2,3-trihydroxypropyl)dihydropteridine triphosphate + H2O -> Dihydroneopterin monophosphate + H+ + Diphosphate in the cytosol. Dihydroneopterin triphosphate pyrophosphatase (EC 3.6.1.67), encoded by WP_088343860.1 or WP_088343992.1 or WP_088346065.1 or WP_088347214.1 or WP_088347834.1 or WP_088348618.1.
- Dihydroneopterin monophosphate + H2O -> Dihydroneopterin + Phosphate in the cytosol. Dihydroneopterin monophosphate dephosphorylase (EC 3.6.1.-), encoded by WP_088343860.1 or WP_088346065.1 or WP_088347214.1 or WP_088348618.1.
- Dihydroneopterin <-> 6-hydroxymethyl dihydropterin + Glycolaldehyde in the cytosol. Dihydroneopterin aldolase reversible (EC 4.1.2.25), encoded by WP_088344123.1.
- 6-hydroxymethyl dihydropterin + ATP -> 6-hydroxymethyl-dihydropterin pyrophosphate + AMP + H+ in the cytosol. 6-hydroxymethyl-dihydropterin pyrophosphokinase (EC 2.7.6.3), encoded by WP_088343388.1.
- GTP + 3 H2O -> 2,5-Diamino-6-(ribosylamino)-4-(3H)-pyrimidinone 5'-phosphate + Formate + 2 H+ + Diphosphate in the cytosol. GTP cyclohydrolase II (25drapp) (EC 3.5.4.25), encoded by WP_088346008.1 or WP_088346178.1.
- 2,5-Diamino-6-(ribosylamino)-4-(3H)-pyrimidinone 5'-phosphate + H+ + H2O -> 5-Amino-6-(5'-phosphoribosylamino)uracil + Ammonium in the cytosol. Diaminohydroxyphosphoribosylaminopryrimidine deaminase (25drapp) (EC 3.5.4.26), encoded by WP_088346182.1.
- 5-Amino-6-(5'-phosphoribosylamino)uracil + H+ + NADPH -> 5-Amino-6-(5'-phosphoribitylamino)uracil + NADP+ in the cytosol. 5-amino-6-(5-phosphoribosylamino)uracil reductase (EC 1.1.1.193), encoded by WP_088346182.1.
- 5-Amino-6-(5'-phosphoribitylamino)uracil + H2O -> 4-(1-D-Ribitylamino)-5-aminouracil + Phosphate in the cytosol. Pyrimidine phosphatase (EC 3.1.3.-), no gene assigned.
- ATP + GTP -> AMP + Guanosine 3'-diphosphate 5'-triphosphate + H+ in the cytosol. GTP diphosphokinase (EC 2.7.6.5), encoded by WP_088343390.1.
- Guanosine 3'-diphosphate 5'-triphosphate + H2O -> GTP + Diphosphate in the cytosol. Guanosine 3'-diphosphate 5'-triphosphate 3'-diphosphatase (EC 3.1.7.2), encoded by WP_088342635.1.
- 4-Amino-5-hydroxymethyl-2-methylpyrimidine + ATP -> 4-Amino-2-methyl-5-phosphomethylpyrimidine + ADP + H+ in the cytosol. Hydroxymethylpyrimidine kinase (ATP) (EC 2.7.1.49), encoded by WP_088345575.1 or WP_088347593.1.
- Chorismate <-> Isochorismate in the cytosol. Isochorismate synthase (EC 5.4.4.2), no gene assigned.
- H2O + Isochorismate -> 2,3-Dihydro-2,3-dihydroxybenzoate + Pyruvate in the cytosol. Isochorismatase (EC 3.3.2.1), encoded by WP_088348931.1.
- 2,3-Dihydro-2,3-dihydroxybenzoate + NAD+ <-> 2,3-Dihydroxybenzoate + H+ + NADH in the cytosol. 2,3-dihydro-2,3-dihydroxybenzoate dehydrogenase (EC 1.3.1.28), no gene assigned.
- 2,3-Dihydroxybenzoate + ATP + H+ -> (2,3-Dihydroxybenzoyl)adenylate + Diphosphate in the cytosol. 2,3-dihydroxybenzoate adenylate synthase (EC 2.7.7.58), no gene assigned.
- 3 (2,3-Dihydroxybenzoyl)adenylate + 3 L-seryl-AMP -> 6 AMP + Enterochelin + 9 H+ in the cytosol. Enterochelin synthase, encoded by WP_088344392.1 or WP_088348567.1.
- H+ + Octanoyl-ACP (n-C8:0ACP) -> Acyl carrier protein + Octanoate (protein bound) in the cytosol. Lipoyl(octanoyl) transferase, encoded by WP_088343154.1.
- [4Fe-4S] iron-sulfur cluster + 2 S-Adenosyl-L-methionine + H+ + NAD+ + Octanoate (protein bound) -> [2Fe-2S] iron-sulfur cluster + 2 5'-Deoxyadenosine + 2 Fe2+ + Lipoate (protein bound) + 2 L-Methionine + NADH in the cytosol. Lipoate synthase, encoded by WP_088342482.1.
- [2Fe-2S] iron-sulfur cluster + S-Adenosyl-L-methionine + Dethiobiotin -> [2Fe-1S] desulfurated iron-sulfur cluster + Biotin + 5'-Deoxyadenosine + H+ + L-Methionine in the cytosol. Biotin synthase, encoded by WP_088344024.1.
- [2Fe-1S] desulfurated iron-sulfur cluster + ATP + H2O + SufBCD scaffold complex + SufSE with bound sulfur -> ADP + 5 H+ + Phosphate + SufBCD with bound [2Fe-2S] cluster + SufSE sulfur acceptor complex in the cytosol. SUF [2Fe-2S] regeneration, encoded by WP_088346545.1 and WP_088348263.1 and WP_088348266.1 and WP_088348267.1 and WP_088348269.1.
- ATP + FADH2 + 2 Fe2+ + H2O + SufBCD with bound [2Fe-2S] cluster + 2 SufSE with bound sulfur -> ADP + FAD + 7 H+ + Phosphate + SufBCD with two bound [2Fe-2S] clusters + 2 SufSE sulfur acceptor complex in the cytosol. SUF [2Fe-2S] Synthesis II, no gene assigned.
- FADH2 + 2 H+ + SufBCD with two bound [2Fe-2S] clusters -> FAD + SufBCD with bound [4Fe-4S] cluster in the cytosol. SUF [4Fe-4S] Reduction, encoded by WP_088348263.1 and WP_088348266.1 and WP_088348267.1.
- 4 H+ + SufBCD with bound [4Fe-4S] cluster -> [4Fe-4S] iron-sulfur cluster + SufBCD scaffold complex in the cytosol. SUF [4Fe-4S] Transfer, encoded by WP_088345464.1 and WP_088348263.1 and WP_088348266.1 and WP_088348267.1.
- L-Cysteine + SufSE sulfur acceptor complex -> L-Alanine + SufSE with bound sulfur in the cytosol. SUF Cysteine desulfuration, encoded by WP_088346545.1 and WP_088348269.1.
- 4 H+ + SufBCD with bound [2Fe-2S] cluster -> [2Fe-2S] iron-sulfur cluster + SufBCD scaffold complex in the cytosol. SUF [2Fe-2S] Transfer, encoded by WP_088345464.1 and WP_088348263.1 and WP_088348266.1 and WP_088348267.1.
- 3-Methyl-2-oxobutanoate + H2O + 5,10-Methylenetetrahydrofolate -> 2-Dehydropantoate + 5,6,7,8-Tetrahydrofolate in the cytosol. 3-methyl-2-oxobutanoate hydroxymethyltransferase (EC 2.1.2.11), encoded by WP_088347425.1.
- 2-Dehydropantoate + H+ + NADPH -> NADP+ + (R)-Pantoate in the cytosol. 2-dehydropantoate 2-reductase (EC 1.1.1.169), encoded by WP_088344675.1 or WP_088347046.1 or WP_088348361.1.
- Beta-Alanine + ATP + (R)-Pantoate -> AMP + H+ + (R)-Pantothenate + Diphosphate in the cytosol. Pantothenate synthase (EC 6.3.2.1), encoded by WP_088343670.1.
- ATP + (R)-Pantothenate -> D-4'-Phosphopantothenate + ADP + H+ in the cytosol. Pantothenate kinase (EC 2.7.1.33), encoded by WP_088348427.1.
- D-4'-Phosphopantothenate + CTP + L-Cysteine -> N-((R)-4-Phosphopantothenoyl)-L-cysteine + CMP + H+ + Diphosphate in the cytosol. Phosphopantothenate-cysteine ligase (EC 6.3.2.5), encoded by WP_088343111.1.
- N-((R)-4-Phosphopantothenoyl)-L-cysteine + H+ -> CO2 + Pantetheine 4'-phosphate in the cytosol. Phosphopantothenoylcysteine decarboxylase (EC 4.1.1.36), encoded by WP_088343111.1.
- ATP + H+ + Pantetheine 4'-phosphate -> Dephospho-CoA + Diphosphate in the cytosol. Pantetheine-phosphate adenylyltransferase (EC 2.7.7.3), encoded by WP_088347463.1.
- ATP + Dephospho-CoA -> ADP + CoA + H+ in the cytosol. Dephospho-CoA kinase (EC 2.7.1.24), encoded by WP_088348419.1.
- H2O + NAD+ -> AMP + 2 H+ + NMN in the cytosol. NAD diphosphatase (EC 3.6.1.9), encoded by WP_088346986.1 or WP_088348928.1.
- ATP + NAD+ -> ADP + H+ + NADP+ in the cytosol. NAD kinase (EC 2.7.1.23), encoded by WP_088348833.1.
- ATP + Deamino-NAD+ + Ammonium -> AMP + H+ + NAD+ + Diphosphate in the cytosol. NAD synthase (nh3) (EC 6.3.1.5), encoded by WP_088348173.1.
- H2O + NMN -> Phosphate + N Ribosylnicotinamide C11H15N2O5 in the extracellular space. Nmn hydrolysis (EC 3.1.3.5), encoded by WP_088342594.1.
- H2O + Nicotinamide -> Nicotinate + Ammonium in the cytosol. Nicotinamidase (EC 3.5.1.19), encoded by WP_088342670.1 or WP_088348847.1.
- ATP + N Ribosylnicotinamide C11H15N2O5 -> ADP + H+ + NMN in the cytosol. Ribosylnicotinamide kinase (EC 2.7.1.22), encoded by WP_088348072.1.
- ATP + H+ + L-Serine <-> Diphosphate + L-seryl-AMP in the cytosol. (L-seryl)adenylate synthase, no gene assigned.
- 2-Succinyl-6-hydroxy-2,4-cyclohexadiene-1-carboxylate -> H2O + O-Succinylbenzoate in the cytosol. O-succinylbenzoate-CoA synthase (EC 4.2.1.113), encoded by WP_088343342.1.
- ATP + CoA + O-Succinylbenzoate -> AMP + Diphosphate + O-Succinylbenzoyl-CoA in the cytosol. O-succinylbenzoate-CoA ligase (EC 6.2.1.26), encoded by WP_088346953.1.
- H+ + O-Succinylbenzoyl-CoA -> 1,4-dihydroxy-2-napthoyl-CoA + H2O in the cytosol. 1,4-dihydroxy-2-napthoyl-CoA synthase, no gene assigned.
- 1,4-dihydroxy-2-napthoyl-CoA + H2O -> CoA + 1,4-Dihydroxy-2-naphthoate + H+ in the cytosol. 1,4-dihydroxy-2-napthoyl-CoA thioesterase, encoded by WP_088347939.1.
- O2 + Pyridoxine 5'-phosphate -> Hydrogen peroxide + Pyridoxal 5'-phosphate in the cytosol. Pyridoxine 5'-phosphate oxidase (EC 1.4.3.5), encoded by WP_088348639.1.
- H2O + Pyridoxine 5'-phosphate -> Phosphate + Pyridoxine in the cytosol. Pyridoxine 5-phosphate phosphatase (EC 3.1.3.74), encoded by WP_088345575.1.
- ATP + Pyridoxine -> ADP + H+ + Pyridoxine 5'-phosphate in the cytosol. Pyridoxine kinase (EC 2.7.1.35), encoded by WP_088345575.1.

Subsystem: Cofactor and Prosthetic Group Biosynthesis